Benzoate degradation - Enterococcus faecalis ATCC 29212
KEGG pathway efq00362
Organism: Enterococcus faecalis ATCC 29212 (Prokaryotes > Bacteria > Bacilli > Enterococcus)
Genes are placed on KEGG's reference pathway by orthology. The organism may not use every step.
Class: Metabolism > Xenobiotics biodegradation and metabolism

## Reactions
  Catechol => 2-Hydroxymuconate semialdehyde. Catechol + Oxygen <=> 2-Hydroxymuconate semialdehyde (R00816, EC 1.13.11.2). Catalysed by catechol 2,3-dioxygenase: DR75_1299, DR75_2603.
  2-Hydroxymuconate <=> gamma-Oxalocrotonate (R03966, EC 5.3.2.6). Catalysed by 4-oxalocrotonate tautomerase: dmpI (DR75_1551).
  Glutaconyl-1-CoA => Crotonoyl-CoA. Glutaconyl-1-CoA <=> Crotonoyl-CoA + CO2 (R03028, EC 1.3.8.6, 7.2.4.5). Catalysed by carboxybiotin decarboxylase: DR75_2041; glutaconyl-CoA/methylmalonyl-CoA decarboxylase subunit gamma: DR75_2042.
  3-Sulfocatechol => 2-Hydroxymuconate. 3-Sulfocatechol + Oxygen + H2O <=> 2-Hydroxymuconate + Sulfite (R07795, EC 1.13.11.2). Catalysed by catechol 2,3-dioxygenase: DR75_1299, DR75_2603.
